One subsystem of gmx (ericamanga/SoybeanSeedModel), a genome-scale metabolic model of an organism or community that the file does not name: 274 reactions and 193 genes.
The model file names no subsystems; reactions are grouped by the subsystem or pathway that their identifiers have in BiGG, VMH, KEGG or MetaCyc, so a group may be only a fragment of its pathway.

1. 1.18.1.2-RXN
   2 a reduced ferredoxin [plastid] + H+ [plastid] + NADP [plastid] ⇌ NADPH [mitochondrion] + 2 an oxidized ferredoxin [plastid]
   Genes: GLYMA.01G165700 or GLYMA.09G024100 or GLYMA.15G130100 or GLYMA.11G077600 or GLYMA.16G127300 or GLYMA.02G047600

2. 1.2.1.13-RXN
   NADPH [mitochondrion] + H+ [plastid] + 1,3-bisphospho-D-glycerate [plastid] → NADP [plastid] + D-glyceraldehyde 3-phosphate [plastid] + phosphate [plastid]
   Genes: GLYMA.16G044900 or GLYMA.19G106800 or GLYMA.16G150200 or GLYMA.02G068800 or GLYMA.04G015900 or GLYMA.12G161000 or GLYMA.06G015900 or GLYMA.01G051800

3. GAP_3PGA_pc
   D-glyceraldehyde 3-phosphate [plastid] + 3-phospho-D-glycerate [cytosol] ⇌ D-glyceraldehyde 3-phosphate [cytosol] + 3-phospho-D-glycerate [plastid]

4. 3PGA_Pi_pc
   phosphate [cytosol] + 3-phospho-D-glycerate [plastid] ⇌ phosphate [plastid] + 3-phospho-D-glycerate [cytosol]

5. DHAP_3PGA_pc
   3-phospho-D-glycerate [cytosol] + dihydroxyacetone phosphate [plastid] ⇌ dihydroxyacetone phosphate [cytosol] + 3-phospho-D-glycerate [plastid]

6. DHAP_Pi_pc
   phosphate [cytosol] + dihydroxyacetone phosphate [plastid] ⇌ dihydroxyacetone phosphate [cytosol] + phosphate [plastid]

7. GAP_Pi_pc
   D-glyceraldehyde 3-phosphate [plastid] + phosphate [cytosol] ⇌ phosphate [plastid] + D-glyceraldehyde 3-phosphate [cytosol]

8. 10_FORMYL_THF_pc
   10-FORMYL-THF_p [plastid] ⇌ 10-FORMYL-THF_c [cytosol]

9. 2_KETOGLUTARATE_xc
   2-KETOGLUTARATE_x [peroxisome] ⇌ 2-oxoglutarate [cytosol]

10. 2KG_2K_ADIPATE_mc
   2K-ADIPATE_c [cytosol] + 2-oxoglutarate [mitochondrion] ⇌ 2-oxoglutarate [cytosol] + 2K-ADIPATE_m [mitochondrion]

11. 2KG_ACONITATE_mc
   H+ [cytosol] + 2-oxoglutarate [mitochondrion] + cis-aconitate [cytosol] ⇌ H+ [mitochondrion] + 2-oxoglutarate [cytosol] + cis-aconitate [mitochondrion]

12. 2KG_CIT_mc
   H+ [cytosol] + 2-oxoglutarate [mitochondrion] + citrate [cytosol] ⇌ H+ [mitochondrion] + 2-oxoglutarate [cytosol] + citrate [mitochondrion]

13. 2KG_ISOCITRATE_mc
   H+ [cytosol] + 2-oxoglutarate [mitochondrion] + D-threo-isocitrate [cytosol] ⇌ H+ [mitochondrion] + 2-oxoglutarate [cytosol] + D-threo-isocitrate [mitochondrion]

14. 2KG_MAL_mc
   (S)-malate [cytosol] + 2-oxoglutarate [mitochondrion] ⇌ 2-oxoglutarate [cytosol] + (S)-malate [mitochondrion]

15. 2KG_MAL_pc
   (S)-malate [cytosol] + 2-oxoglutarate [plastid] ⇌ 2-oxoglutarate [cytosol] + (S)-malate [plastid]

16. 2KG_OAA_mc
   2-oxoglutarate [mitochondrion] + Oxaloacetate [cytosol] ⇌ 2-oxoglutarate [cytosol] + Oxaloacetate [mitochondrion]

17. 2KG_SUC_mc
   succinate [cytosol] + 2-oxoglutarate [mitochondrion] ⇌ 2-oxoglutarate [cytosol] + succinate [mitochondrion]

18. MAL_SUC_mc
   succinate [cytosol] + (S)-malate [mitochondrion] ⇌ (S)-malate [cytosol] + succinate [mitochondrion]

19. GLT_MAL_pc
   (S)-malate [cytosol] + L-glutamate [plastid] ⇌ L-glutamate [cytosol] + (S)-malate [plastid]

20. GLN_GLU_mc
   L-glutamate [cytosol] + L-glutamine [mitochondrion] ⇌ L-glutamine [cytosol] + L-glutamate [mitochondrion]

21. GLN_GLU_pc
   L-glutamate [cytosol] + L-glutamine [plastid] ⇌ L-glutamine [cytosol] + L-glutamate [plastid]

22. PROLINE-MULTI
   NADPH [mitochondrion] + H+ [plastid] + ATP [plastid] + L-glutamate [plastid] → NADP [plastid] + phosphate [plastid] + ADP [plastid] + L-glutamate-5-semialdehyde [plastid]

23. L_ASPARTATE_GLU_mc
   L-glutamate [cytosol] + L-aspartate [mitochondrion] ⇌ L-aspartate [cytosol] + L-glutamate [mitochondrion]

24. PRO_GLU_mc
   L-glutamate [cytosol] + L-proline [mitochondrion] ⇌ L-glutamate [mitochondrion] + L-proline [cytosol]

25. PRO_mc
   L-proline [mitochondrion] ⇌ L-proline [cytosol]

26. PRO_pc
   L-Proline [plastid] ⇌ L-proline [cytosol]

27. L_ASPARTATE_pc
   L-ASPARTATE_p [plastid] ⇌ L-aspartate [cytosol]

28. L_ASPARTATE_xc
   L-ASPARTATE_x [peroxisome] ⇌ L-aspartate [cytosol]

29. GLT_xc
   L-Glutamate [peroxisome] ⇌ L-glutamate [cytosol]

30. MALIC-NADP-RXN
   NADP [plastid] + (S)-malate [plastid] → NADPH [mitochondrion] + CARBON-DIOXIDE_p [plastid] + Pyruvate [plastid]
   Genes: GLYMA.18G124100 or GLYMA.05G227400 or GLYMA.01G008500 or GLYMA.08G201200 or GLYMA.08G034300 or GLYMA.16G077800 or GLYMA.04G086300 or GLYMA.13G354900 or GLYMA.06G087800 or GLYMA.15G204400 or GLYMA.07G015700 or GLYMA.18G261800 or GLYMA.15G241700 or GLYMA.15G019300

31. CO2_pc
   CARBON-DIOXIDE_p [plastid] ⇌ CO2 [cytosol]

32. PYRUVATE_pc
   Pyruvate [plastid] ⇌ pyruvate [cytosol]

33. PYRUVATE_H_mc
   H+ [mitochondrion] + pyruvate [mitochondrion] ⇌ pyruvate [cytosol] + Pumped-PROTON_m [mitochondrion]

34. Pi_H_mc
   H+ [mitochondrion] + phosphate [mitochondrion] ⇌ Pumped-PROTON_m [mitochondrion] + phosphate [cytosol]

35. OAA_MAL_pc
   (S)-malate [cytosol] + Oxaloacetate [plastid] ⇌ (S)-malate [plastid] + Oxaloacetate [cytosol]

36. OAA_ACONITATE_mc
   H+ [cytosol] + cis-aconitate [cytosol] + Oxaloacetate [mitochondrion] ⇌ H+ [mitochondrion] + cis-aconitate [mitochondrion] + Oxaloacetate [cytosol]

37. CIT_ACONITATE_mc
   cis-aconitate [cytosol] + citrate [mitochondrion] ⇌ cis-aconitate [mitochondrion] + citrate [cytosol]

38. ISOCITRATE_ACONITATE_mc
   cis-aconitate [cytosol] + D-threo-isocitrate [mitochondrion] ⇌ cis-aconitate [mitochondrion] + D-threo-isocitrate [cytosol]

39. MAL_ACONITATE_mc
   H+ [cytosol] + cis-aconitate [cytosol] + (S)-malate [mitochondrion] ⇌ H+ [mitochondrion] + (S)-malate [cytosol] + cis-aconitate [mitochondrion]

40. SUC_ACONITATE_mc
   H+ [cytosol] + cis-aconitate [cytosol] + succinate [mitochondrion] ⇌ H+ [mitochondrion] + succinate [cytosol] + cis-aconitate [mitochondrion]

41. OAA_SUC_mc
   succinate [cytosol] + Oxaloacetate [mitochondrion] ⇌ Oxaloacetate [cytosol] + succinate [mitochondrion]

42. OAA_CIT_mc
   H+ [cytosol] + citrate [cytosol] + Oxaloacetate [mitochondrion] ⇌ H+ [mitochondrion] + citrate [mitochondrion] + Oxaloacetate [cytosol]

43. CIT_ISOCITRATE_mc
   citrate [mitochondrion] + D-threo-isocitrate [cytosol] ⇌ citrate [cytosol] + D-threo-isocitrate [mitochondrion]

44. CIT_H_rev_vc
   citrate [cytosol] + 3 Pumped-PROTON_v [vacuole] → 3 H+ [cytosol] + Citrate [vacuole]

45. CIT_H_vc
   3 Pumped-PROTON_v [vacuole] + Citrate [vacuole] → 3 H+ [cytosol] + citrate [cytosol]

46. CIT_xc
   Citrate [peroxisome] ⇌ citrate [cytosol]

47. MAL_CIT_mc
   H+ [cytosol] + citrate [cytosol] + (S)-malate [mitochondrion] ⇌ H+ [mitochondrion] + (S)-malate [cytosol] + citrate [mitochondrion]

48. SUC_CIT_mc
   H+ [cytosol] + citrate [cytosol] + succinate [mitochondrion] ⇌ H+ [mitochondrion] + succinate [cytosol] + citrate [mitochondrion]

49. SUC_FUM_mc
   succinate [mitochondrion] + fumarate [cytosol] ⇌ succinate [cytosol] + fumarate [mitochondrion]

50. SUC_ISOCITRATE_mc
   H+ [cytosol] + D-threo-isocitrate [cytosol] + succinate [mitochondrion] ⇌ H+ [mitochondrion] + succinate [cytosol] + D-threo-isocitrate [mitochondrion]

51. SUC_Pi_mc
   phosphate [cytosol] + succinate [mitochondrion] ⇌ succinate [cytosol] + phosphate [mitochondrion]

52. SUC_SO4_mc
   succinate [mitochondrion] + sulfate [cytosol] ⇌ succinate [cytosol] + Sulfate [mitochondrion]

53. SUC_xc
   Succinate [peroxisome] ⇌ succinate [cytosol]

54. MAL_SO4_mc
   (S)-malate [mitochondrion] + sulfate [cytosol] ⇌ (S)-malate [cytosol] + Sulfate [mitochondrion]

55. MAL_H_rev_vc
   (S)-malate [cytosol] + 2 Pumped-PROTON_v [vacuole] → 2 H+ [cytosol] + L-Malate [vacuole]

56. MAL_H_vc
   2 Pumped-PROTON_v [vacuole] + L-Malate [vacuole] → 2 H+ [cytosol] + (S)-malate [cytosol]

57. MAL_ISOCITRATE_mc
   H+ [cytosol] + D-threo-isocitrate [cytosol] + (S)-malate [mitochondrion] ⇌ H+ [mitochondrion] + (S)-malate [cytosol] + D-threo-isocitrate [mitochondrion]

58. MAL_Pi_mc
   phosphate [cytosol] + (S)-malate [mitochondrion] ⇌ (S)-malate [cytosol] + phosphate [mitochondrion]

59. MAL_xc
   L-Malate [peroxisome] ⇌ (S)-malate [cytosol]

60. OAA_MAL_mc
   (S)-malate [cytosol] + Oxaloacetate [mitochondrion] ⇌ (S)-malate [mitochondrion] + Oxaloacetate [cytosol]

61. OAA_ISOCITRATE_mc
   H+ [cytosol] + D-threo-isocitrate [cytosol] + Oxaloacetate [mitochondrion] ⇌ H+ [mitochondrion] + D-threo-isocitrate [mitochondrion] + Oxaloacetate [cytosol]

62. OAA_Pi_mc
   phosphate [cytosol] + Oxaloacetate [mitochondrion] ⇌ Oxaloacetate [cytosol] + phosphate [mitochondrion]

63. OAA_SO4_mc
   Oxaloacetate [mitochondrion] + sulfate [cytosol] ⇌ Oxaloacetate [cytosol] + Sulfate [mitochondrion]

64. OAA_xc
   Oxaloacetate [peroxisome] ⇌ Oxaloacetate [cytosol]

65. THREO_DS_ISO_CITRATE_xc
   THREO-DS-ISO-CITRATE_x [peroxisome] ⇌ D-threo-isocitrate [cytosol]

66. 2KETOBUTYRYL-TRANS
   acetoacetate [cytosol] ⇌ 3-KETOBUTYRATE_m [mitochondrion]

67. 2OXOBUT-TRANS
   2-oxobutanoate [plastid] ⇌ 2-oxobutanoate [cytosol]

68. 2OXOBUT-TRANS
   2-oxobutanoate [cytosol] ⇌ 2-OXOBUTANOATE_m [mitochondrion]

69. 3_HYDROXY_PROPIONATE_mc
   3-HYDROXY-PROPIONATE_m [mitochondrion] ⇌ 3-HYDROXY-PROPIONATE_c [cytosol]

70. 4_AMINO_BUTYRATE_mc
   4-AMINO-BUTYRATE_m [mitochondrion] ⇌ 4-AMINO-BUTYRATE_c [cytosol]

71. 5_METHYL_THF_pc
   5-METHYL-THF_p [plastid] ⇌ 5-METHYL-THF_c [cytosol]

72. phosphogluconate dehydrogenase [NAD(P)+-dependent, decarboxylating]
   NADP [plastid] + D-gluconate 6-phosphate [plastid] → NADPH [mitochondrion] + CARBON-DIOXIDE_p [plastid] + D-ribulose 5-phosphate [plastid]

73. ACETALD_mc
   Acetaldehyde [mitochondrion] ⇌ Acetaldehyde [cytosol]

74. ketol-acid reductoisomerase
   NADPH [mitochondrion] + H+ [plastid] + (S)-2-acetolactate [plastid] → NADP [plastid] + (R)-2,3-dihydroxy-3-methylbutanoate [plastid]
   Genes: GLYMA.06G283200 or GLYMA.12G210000 or GLYMA.13G291300 or GLYMA.12G122900 or GLYMA.04G181400

75. ACETOOHBUTREDUCTOISOM-RXN
   NADPH [mitochondrion] + H+ [plastid] + (S)-2-aceto-2-hydroxybutanoate [plastid] → NADP [plastid] + (R)-2,3-dihydroxy-3-methylpentanoate [plastid]

76. ACET_mc
   acetate [mitochondrion] ⇌ Acetate [cytosol]

77. ACET_pc
   Acetate [plastid] ⇌ Acetate [cytosol]

78. ACET_xc
   Acetate [peroxisome] ⇌ Acetate [cytosol]

79. ACRYLYL_COA_xc
   acryloyl-CoA [peroxisome] ⇌ acryloyl-CoA [cytosol]

80. ACRYLYL_COA_mc
   acryloyl-CoA [cytosol] ⇌ acryloyl-CoA [mitochondrion]

81. ADP_pc
   ADP [plastid] ⇌ ADP [cytosol]

82. AMINO_OH_HYDROXYMETHYL_DIHYDROPTERIDINE_mc
   AMINO-OH-HYDROXYMETHYL-DIHYDROPTERIDINE_m [mitochondrion] ⇌ AMINO-OH-HYDROXYMETHYL-DIHYDROPTERIDINE_c [cytosol]

83. AMMONIA_vc
   ammonia [cytosol] ⇌ NH3 [vacuole]

84. AMP_ATP_xc
   ATP [cytosol] + AMP [peroxisome] ⇌ AMP [cytosol] + ATP [peroxisome]

85. AMP_pc
   AMP [plastid] ⇌ AMP [cytosol]

86. ARACHIDIC
   H2O [cytosol] + ATP [cytosol] + arachidate [cytosol] → H+ [cytosol] + phosphate [cytosol] + ADP [cytosol] + arachidate [peroxisome]

87. ARG_mc
   L-arginine [mitochondrion] ⇌ L-arginine [cytosol]

88. ARG_CITRULLINE_mc
   L-arginine [mitochondrion] + L-citrulline [cytosol] ⇌ L-arginine [cytosol] + L-citrulline [mitochondrion]

89. ARG_HIS_mc
   L-arginine [mitochondrion] + L-histidine [cytosol] ⇌ L-arginine [cytosol] + L-Histidine [mitochondrion]

90. ARG_LYS_mc
   L-lysine [cytosol] + L-arginine [mitochondrion] ⇌ L-arginine [cytosol] + L-Lysine [mitochondrion]

91. ARG_ORNITHINE_mc
   L-arginine [mitochondrion] + L-ornithine [cytosol] ⇌ L-arginine [cytosol] + L-ornithine [mitochondrion]

92. HIS_ORNITHINE_mc
   L-Histidine [mitochondrion] + L-ornithine [cytosol] ⇌ L-ornithine [mitochondrion] + L-histidine [cytosol]

93. HIS_CITRULLINE_mc
   L-citrulline [cytosol] + L-Histidine [mitochondrion] ⇌ L-citrulline [mitochondrion] + L-histidine [cytosol]

94. HIS_pc
   L-Histidine [plastid] ⇌ L-histidine [cytosol]

95. LYS_HIS_mc
   L-histidine [cytosol] + L-Lysine [mitochondrion] ⇌ L-lysine [cytosol] + L-Histidine [mitochondrion]

96. LYS_CITRULLINE_mc
   L-citrulline [cytosol] + L-Lysine [mitochondrion] ⇌ L-lysine [cytosol] + L-citrulline [mitochondrion]

97. LYS_ORNITHINE_mc
   L-Lysine [mitochondrion] + L-ornithine [cytosol] ⇌ L-lysine [cytosol] + L-ornithine [mitochondrion]

98. LYS_pc
   L-Lysine [plastid] ⇌ L-lysine [cytosol]

99. ORNITHINE_CITRULLINE_mc
   L-ornithine [mitochondrion] + L-citrulline [cytosol] ⇌ L-citrulline [mitochondrion] + L-ornithine [cytosol]

100. ORNITHINE_CITRULLINE_pc
   L-ornithine [plastid] + L-citrulline [cytosol] ⇌ L-ornithine [cytosol] + L-citrulline [plastid]

101. L_CITRULLINE_pc
   L-citrulline [plastid] ⇌ L-citrulline [cytosol]

102. ASCORBATE_CPD_330_mc
   L-ascorbate [mitochondrion] + L-galactono-1,4-lactone [cytosol] ⇌ L-ascorbate [cytosol] + L-galactono-1,4-lactone [mitochondrion]

103. ASPARTATE-SEMIALDEHYDE-DEHYDROGENASE-RXN
   NADPH [mitochondrion] + H+ [plastid] + L-aspartyl-4-phosphate [plastid] → NADP [plastid] + phosphate [plastid] + L-aspartate-semialdehyde [plastid]
   Genes: GLYMA.05G240700 or GLYMA.08G047800

104. HOMOSERDEHYDROG_RXN_(NADP)_p
   NADPH [mitochondrion] + H+ [plastid] + L-aspartate-semialdehyde [plastid] → NADP [plastid] + L-homoserine [plastid]
   Genes: GLYMA.07G116600 or GLYMA.20G053200 or GLYMA.08G107800 or GLYMA.18G002900 or GLYMA.05G151100

105. ATP_ADP_Pi_pc
   phosphate [cytosol] + ADP [cytosol] + ATP [plastid] ⇌ phosphate [plastid] + ATP [cytosol] + ADP [plastid]

106. ATP_ADP_mc
   ADP [cytosol] + ATP [mitochondrion] ⇌ ATP [cytosol] + ADP [mitochondrion]

107. ATP_ADP_xc
   ADP [cytosol] + ATP [peroxisome] ⇌ ATP [cytosol] + ADP [peroxisome]

108. ATP_AMP_mc
   AMP [cytosol] + ATP [mitochondrion] ⇌ ATP [cytosol] + AMP [mitochondrion]

109. ATP_pc
   ATP [plastid] ⇌ ATP [cytosol]

110. Alpha-Linolenate
   Alpha-linolenate [plastid] ⇌ Alpha-linolenate [cytosol]

111. LINOLENIC
   H2O [cytosol] + ATP [cytosol] + Alpha-linolenate [cytosol] → H+ [cytosol] + phosphate [cytosol] + ADP [cytosol] + Alpha-linolenate [peroxisome]

112. CO2_mc
   CO2 [mitochondrion] ⇌ CO2 [cytosol]

113. CO2_xc
   CARBON-DIOXIDE_x [peroxisome] ⇌ CO2 [cytosol]

114. CPD_4211_xc
   CPD-4211_x [peroxisome] ⇌ CPD-4211_c [cytosol]

115. CPD_499_xc
   CPD-499_x [peroxisome] ⇌ CPD-499_c [cytosol]

116. CYS_mc
   L-Cysteine [mitochondrion] ⇌ L-cysteine [cytosol]

117. CYS_pc
   L-Cysteine [plastid] ⇌ L-cysteine [cytosol]

118. DELTA3_ISOPENTENYL_PP_xc
   DELTA3-ISOPENTENYL-PP_x [peroxisome] ⇌ DELTA3-ISOPENTENYL-PP_c [cytosol]

119. DELTA3_ISOPENTENYL_PP_pc
   DELTA3-ISOPENTENYL-PP_p [plastid] ⇌ DELTA3-ISOPENTENYL-PP_c [cytosol]

120. DI_H_OROTATE_pc
   DI-H-OROTATE_p [plastid] ⇌ DI-H-OROTATE_c [cytosol]

121. DIHYDROPICRED_RXN_(NADP)_p
   NADPH [mitochondrion] + H+ [plastid] + 2-3-DIHYDRODIPICOLINATE_p [plastid] → NADP [plastid] + (S)-2,3,4,5-tetrahydrodipicolinate [plastid]
   Genes: GLYMA.07G060300 or GLYMA.16G028900

122. DUMP_mc
   dUMP [mitochondrion] ⇌ dUMP [cytosol]

123. DXPREDISOM-RXN
   NADPH [mitochondrion] + H+ [plastid] + 1-deoxy-D-xylulose 5-phosphate [plastid] → NADP [plastid] + 2-C-methyl-D-erythritol 4-phosphate [plastid]
   Genes: GLYMA.17G066500 or GLYMA.13G093900 or GLYMA.16G089000 or GLYMA.05G037500 or GLYMA.17G089600

124. Dodecanoate
   ddca [plastid] ⇌ laurate [cytosol]

125. DODECANOATE
   H2O [cytosol] + ATP [cytosol] + laurate [cytosol] → H+ [cytosol] + phosphate [cytosol] + ADP [cytosol] + ddca [peroxisome]

126. FORMATE_mc
   Formate [mitochondrion] ⇌ Formate [cytosol]

127. FORMATE_pc
   Formate [plastid] ⇌ Formate [cytosol]

128. FUM_pc
   Fumarate [plastid] ⇌ fumarate [cytosol]

129. FUM_H_rev_vc
   fumarate [cytosol] + 2 Pumped-PROTON_v [vacuole] → 2 H+ [cytosol] + Fumarate [vacuole]

130. FUM_H_vc
   2 Pumped-PROTON_v [vacuole] + Fumarate [vacuole] → 2 H+ [cytosol] + fumarate [cytosol]

131. G6P_Pi_pc
   phosphate [cytosol] + beta;-D-glucose 6-phosphate [plastid] ⇌ phosphate [plastid] + beta;-D-glucose 6-phosphate [cytosol]

132. GLC_pc
   beta-D-Glucose [plastid] → beta;-D-glucose [cytosol]

133. GLC_H_rev_vc
   beta;-D-glucose [cytosol] + Pumped-PROTON_v [vacuole] → H+ [cytosol] + beta-D-Glucose [vacuole]

134. GLC_vc
   beta-D-Glucose [vacuole] → beta;-D-glucose [cytosol]

135. GLU6PDEHYDROG-RXN
   NADP [plastid] + beta;-D-glucose 6-phosphate [plastid] → NADPH [mitochondrion] + H+ [plastid] + 6-phospho D-glucono-1,5-lactone [plastid]
   Genes: GLYMA.16G063200 or GLYMA.08G198300 or GLYMA.18G284600 or GLYMA.19G077300 or GLYMA.07G013800 or GLYMA.02G096800 or GLYMA.19G082300 or GLYMA.19G226700 or GLYMA.08G199000 or GLYMA.03G229400

136. GLUTACONYL_COA_CO_A_mc
   CoA [cytosol] + GLUTACONYL-COA_m [mitochondrion] ⇌ CoA [mitochondrion] + GLUTACONYL-COA_c [cytosol]

137. GLUTACONYL_COA_CO_A_xc
   CoA [cytosol] + GLUTACONYL-COA_x [peroxisome] ⇌ CoA [peroxisome] + GLUTACONYL-COA_c [cytosol]

138. GLUTATHIONE-REDUCT-NADPH-RXN
   NADPH [mitochondrion] + H+ [plastid] + glutathione disulfide [plastid] → NADP [plastid] + 2 glutathione [plastid]
   Genes: GLYMA.07G250600 or GLYMA.05G163500 or GLYMA.16G155700 or GLYMA.10G032100 or GLYMA.02G142000 or GLYMA.02G074200 or GLYMA.02G141800

139. GLUTATHIONE_pc
   glutathione [plastid] ⇌ GSH [cytosol]

140. GLUTRNAREDUCT_RXN_p
   NADPH [mitochondrion] + L-glutamyl-tRNAGlu [plastid] → NADP [plastid] + tRNAGlu [plastid] + glutamate-1-semialdehyde [plastid]
   Genes: GLYMA.07G184700 or GLYMA.14G185700 or GLYMA.08G064700 or GLYMA.04G089800 or GLYMA.06G091600 or GLYMA.02G218300

141. GLUTSEMIALDEHYDROG-RXN
   NADPH [mitochondrion] + H+ [plastid] + gamma;-L-glutamyl 5-phosphate [plastid] → NADP [plastid] + phosphate [plastid] + L-glutamate-5-semialdehyde [plastid]
   Genes: GLYMA.14G110800 or GLYMA.14G065600 or GLYMA.01G099800 or GLYMA.07G137300 or GLYMA.18G034300 or GLYMA.18G188000 or GLYMA.03G069400 or GLYMA.02G251100

142. GLYOXYLATE-REDUCTASE-NADP+-RXN
   NADPH [mitochondrion] + H+ [plastid] + Glyoxalate [plastid] → NADP [plastid] + Glycolate [plastid]
   Genes: GLYMA.07G081800 or GLYMA.07G082100 or GLYMA.03G020000 or GLYMA.03G019900 or GLYMA.07G082000 or GLYMA.08G205000 or GLYMA.07G081900 or GLYMA.13G349100

143. Glycolate_pc
   Glycolate [plastid] ⇌ Glycolate [cytosol]

144. Glycolate_xc
   Glycolate [peroxisome] ⇌ Glycolate [cytosol]

145. GLYOX_pc
   Glyoxalate [plastid] ⇌ Glyoxalate [cytosol]

146. GLYOX_xc
   Glyoxalate [peroxisome] ⇌ Glyoxalate [cytosol]

147. GLY_mc
   Glycine [mitochondrion] ⇌ Glycine [cytosol]

148. GLY_pc
   Glycine [plastid] ⇌ Glycine [cytosol]

149. GLY_xc
   Glycine [peroxisome] ⇌ Glycine [cytosol]

150. Glycerate_xc
   Glycerate [peroxisome] ⇌ Glycerate [cytosol]

151. GLYCERATE_pc
   Glycerate [plastid] ⇌ Glycerate [cytosol]

152. H(ATP)_rev_vc
   H+ [cytosol] + H2O [cytosol] + ATP [cytosol] → phosphate [cytosol] + ADP [cytosol] + 2 Pumped-PROTON_v [vacuole]

153. CA2_rev_vc
   CA+2_c [cytosol] + 3 Pumped-PROTON_v [vacuole] → 3 H+ [cytosol] + CA+2_v [vacuole]

154. FRU_H_rev_vc
   Pumped-PROTON_v [vacuole] + D-Fructose [cytosol] → H+ [cytosol] + D-Fructose [vacuole]

155. FRU_vc
   D-Fructose [vacuole] → D-Fructose [cytosol]

156. INOSITOL_H_vc
   Pumped-PROTON_v [vacuole] + MYO-INOSITOL_v [vacuole] → H+ [cytosol] + myo-inositol [cytosol]

157. K_rev_vc
   Pumped-PROTON_v [vacuole] + K+_c [cytosol] → H+ [cytosol] + K+_v [vacuole]

158. MG2_rev_vc
   2 Pumped-PROTON_v [vacuole] + MG+2_c [cytosol] → 2 H+ [cytosol] + MG+2_v [vacuole]

159. NITRATE_H_rev_vc
   Pumped-PROTON_v [vacuole] + 2 nitrate [cytosol] → H+ [cytosol] + 2 Nitrate [vacuole]

160. NITRATE_vc
   Nitrate [vacuole] → nitrate [cytosol]

161. SUCROSE_H_vc
   Pumped-PROTON_v [vacuole] + sucrose [vacuole] → H+ [cytosol] + sucrose [cytosol]

162. SUCROSE_rev_vc
   sucrose [cytosol] → sucrose [vacuole]

163. H(PPi)_rev_vc
   H2O [cytosol] + diphosphate [cytosol] → 2 phosphate [cytosol] + Pumped-PROTON_v [vacuole]

164. H2O_mc
   H2O [mitochondrion] ⇌ H2O [cytosol]

165. H2O_pc
   H2O [plastid] ⇌ H2O [cytosol]

166. H2O_vc
   H2O [vacuole] ⇌ H2O [cytosol]

167. H2O_xc
   H2O [peroxisome] ⇌ H2O [cytosol]

168. HOMO_CYS_pc
   HOMO-CYS_p [plastid] ⇌ HOMO-CYS_c [cytosol]

169. HS_mc
   H2S [mitochondrion] ⇌ hydrogen sulfide [cytosol]

170. HS_pc
   hydrogen sulfide [plastid] ⇌ hydrogen sulfide [cytosol]

171. HYDROXYPHNYL-TRANS
   4-hydroxyphenylpyruvate [plastid] ⇌ 4-hydroxyphenylpyruvate [cytosol]

172. HYDROXYPYRUVATE-REDUCTASE-RXN
   NADPH [mitochondrion] + H+ [plastid] + hydroxypyruvate [plastid] → NADP [plastid] + Glycerate [plastid]
   Genes: GLYMA.07G081800 or GLYMA.04G110700 or GLYMA.07G082100 or GLYMA.03G020000 or GLYMA.03G019900 or GLYMA.07G082000 or GLYMA.10G281400 or GLYMA.08G205000 or GLYMA.20G107800 or GLYMA.07G081900 or GLYMA.07G019900 or GLYMA.18G237800 or GLYMA.09G255200

173. ILE_mc
   L-Isoleucine [mitochondrion] ⇌ L-Isoleucine [cytosol]

174. ILE_pc
   L-Isoleucine [plastid] ⇌ L-Isoleucine [cytosol]

175. INDOLE_ACETATE_AUXIN_pc
   Indoleacetate [plastid] ⇌ indole-3-acetate [cytosol]

176. ISPH2-RXN
   NADPH [mitochondrion] + H+ [plastid] + 1-hydroxy-2-methyl-2-(E)-butenyl 4-diphosphate [plastid] → NADP [plastid] + H2O [plastid] + DELTA3-ISOPENTENYL-PP_p [plastid]
   Genes: GLYMA.12G046000 or GLYMA.11G120900

177. L_GAMMA_GLUTAMYLCYSTEINE_pc
   L-GAMMA-GLUTAMYLCYSTEINE_p [plastid] ⇌ L-GAMMA-GLUTAMYLCYSTEINE_c [cytosol]

178. LEU_mc
   L-Leucine [mitochondrion] ⇌ L-Leucine [cytosol]

179. LEU_pc
   L-Leucine [plastid] ⇌ L-Leucine [cytosol]

180. Linoleate
   Linoleate [plastid] ⇌ Linoleate [cytosol]

181. LINOLEIC
   H2O [cytosol] + Linoleate [cytosol] + ATP [cytosol] → H+ [cytosol] + phosphate [cytosol] + ADP [cytosol] + Linoleate [peroxisome]

182. MALATE-DEHYDROGENASE-NADP+-RXN
   NADPH [mitochondrion] + H+ [plastid] + Oxaloacetate [plastid] → NADP [plastid] + (S)-malate [plastid]
   Genes: GLYMA.20G192200 or GLYMA.10G197700

183. MALTOSE_pc
   Maltose [plastid] ⇌ maltose [cytosol]

184. METHYLENE_THF_mc
   METHYLENE-THF_m [mitochondrion] ⇌ METHYLENE-THF_c [cytosol]

185. METHYLENE_THF_pc
   METHYLENE-THF_p [plastid] ⇌ METHYLENE-THF_c [cytosol]

186. MET_pc
   L-Methionine [plastid] ⇌ L-Methionine [cytosol]

187. MTOB_pc
   CPD-479_p [plastid] ⇌ CPD-479_c [cytosol]

188. Myristate
   CPD-7836_p [plastid] ⇌ myristate [cytosol]

189. CPD-7836
   H2O [cytosol] + ATP [cytosol] + myristate [cytosol] → H+ [cytosol] + phosphate [cytosol] + ADP [cytosol] + CPD-7836_x [peroxisome]

190. N-ACETYLGLUTPREDUCT-RXN
   NADPH [mitochondrion] + H+ [plastid] + N-acetylglutamyl-phosphate [plastid] → NADP [plastid] + phosphate [plastid] + N-acetyl-L-glutamate 5-semialdehyde [plastid]
   Genes: GLYMA.08G079000 or GLYMA.09G127500 or GLYMA.20G009400 or GLYMA.07G179700

191. NADPHoxp_tx
   NADPH [mitochondrion] + H+ [plastid] + 0.5 oxygen [plastid] → NADP [plastid] + H2O [plastid]

192. NH3_mc
   NH3 [mitochondrion] ⇌ ammonia [cytosol]

193. NH3_pc
   NH3 [plastid] ⇌ ammonia [cytosol]

194. NH3_xc
   NH3 [peroxisome] ⇌ ammonia [cytosol]

195. NICOTINATE_NUCLEOTIDE_pc
   Nicotinate ribonucleotide [plastid] ⇌ Nicotinate ribonucleotide [cytosol]

196. NITRITE_pc
   Nitrite [plastid] ⇌ Nitrite [cytosol]

197. O2_mc
   OXYGEN-MOLECULE_m [mitochondrion] ⇌ oxygen [cytosol]

198. O2_pc
   oxygen [plastid] ⇌ oxygen [cytosol]

199. O2_xc
   oxygen [peroxisome] ⇌ oxygen [cytosol]

200. OROTATE_pc
   Orotate [plastid] ⇌ Orotate [cytosol]

201. Oleate
   OLEATE-CPD_p [plastid] ⇌ oleate [cytosol]

202. OLEATE_CPD
   H2O [cytosol] + ATP [cytosol] + oleate [cytosol] → H+ [cytosol] + phosphate [cytosol] + ADP [cytosol] + OLEATE-CPD_x [peroxisome]

203. P_AMINO_BENZOATE_mc
   P-AMINO-BENZOATE_m [mitochondrion] ⇌ P-AMINO-BENZOATE_c [cytosol]

204. P_AMINO_BENZOATE_pc
   P-AMINO-BENZOATE_p [plastid] ⇌ P-AMINO-BENZOATE_c [cytosol]

205. PALMITATE_pc
   Palmitate [plastid] ⇌ palmitate [cytosol]

206. PALMITATE_rev_xc
   2 H2O [cytosol] + 2 ATP [cytosol] + palmitate [cytosol] → 2 H+ [cytosol] + 2 phosphate [cytosol] + 2 ADP [cytosol] + Palmitate [peroxisome]

207. PALMITATE_xc
   2 H2O [cytosol] + 2 ATP [cytosol] + Palmitate [peroxisome] → 2 H+ [cytosol] + 2 phosphate [cytosol] + 2 ADP [cytosol] + palmitate [cytosol]

208. PAPS_pc
   3-phosphoadenylylsulfate [plastid] ⇌ 3-phosphoadenylylsulfate [cytosol]

209. PEP_Pi_pc
   phosphate [cytosol] + phosphoenolpyruvate [plastid] ⇌ phosphate [plastid] + phosphoenolpyruvate [cytosol]

210. PHE_pc
   L-Phenylalanine [plastid] ⇌ L-Phenylalanine [cytosol]

211. PROPIONYL_COA_mc
   propanoyl-CoA [mitochondrion] ⇌ propanoyl-CoA [cytosol]

212. PROPIONYL_COA_xc
   propanoyl-CoA [cytosol] ⇌ propanoyl-CoA [peroxisome]

213. PROTON_mc
   H+ [cytosol] ⇌ H+ [mitochondrion]

214. PROTON_pc
   H+ [cytosol] ⇌ H+ [plastid]

215. PROTON_vc
   H+ [cytosol] ⇌ H+ [vacuole]

216. PROTON_xc
   H+ [cytosol] ⇌ H+ [peroxisome]

217. PROTOPORPHYRINOGEN_mc
   ProtoporphyrinogenIX [mitochondrion] ⇌ ProtoporphyrinogenIX [cytosol]

218. PYRROLINECARBREDUCT-RXN
   NADPH [mitochondrion] + 2 H+ [plastid] + (S)-1-pyrroline-5-carboxylate [plastid] → NADP [plastid] + L-Proline [plastid]
   Genes: GLYMA.19G131500 or GLYMA.03G129100

219. Pi_H_pc
   H+ [plastid] + phosphate [plastid] ⇌ H+ [cytosol] + phosphate [cytosol]

220. Pi_vc
   Phosphate [vacuole] ⇌ phosphate [cytosol]

221. Pi_xc
   Phosphate [peroxisome] ⇌ phosphate [cytosol]

222. monodehydroascorbate reductase (NADPH)
   NADPH [mitochondrion] + 2 monodehydroascorbate radical [plastid] → H+ [plastid] + NADP [plastid] + 2 L-ascorbate [plastid]
   Genes: GLYMA.10G067500 or GLYMA.11G209100

223. magnesium-protoporphyrin-IX 13-monomethyl ester,NADPH:oxygen monooxygenase
   NADPH [mitochondrion] + H+ [plastid] + oxygen [plastid] + magnesium-protoporphyrin IX 13-monomethyl ester [plastid] → NADP [plastid] + H2O [plastid] + 131-hydroxy-magnesium-protoporphyrin IX 13-monomethyl ester [plastid]
   Genes: GLYMA.18G049400 or GLYMA.11G201500 or GLYMA.19G123800 or GLYMA.03G119500

224. 131-hydroxy-magnesium-protoporphyrin IX 13-monomethyl ester 13-dehydrogenase
   NADPH [mitochondrion] + H+ [plastid] + oxygen [plastid] + 131-hydroxy-magnesium-protoporphyrin IX 13-monomethyl ester [plastid] → NADP [plastid] + 2 H2O [plastid] + 131-oxo-magnesium-protoporphyrin IX 13-monomethyl ester [plastid]
   Genes: GLYMA.18G049400 or GLYMA.11G201500 or GLYMA.19G123800 or GLYMA.03G119500

225. 131-oxo-magnesium-protoporphyrin IX 13-monomethyl ester dehydrogenase
   NADPH [mitochondrion] + oxygen [plastid] + 131-oxo-magnesium-protoporphyrin IX 13-monomethyl ester [plastid] → NADP [plastid] + 2 H2O [plastid] + 2,4-divinyl protochlorophyllide a [plastid]
   Genes: GLYMA.18G049400 or GLYMA.11G201500 or GLYMA.19G123800 or GLYMA.03G119500

226. RXN1F-72
   NADPH [mitochondrion] + H+ [plastid] + 2,4-divinyl protochlorophyllide a [plastid] → NADP [plastid] + protochlorophyllide a [plastid]

227. RXN1F-10
   NADPH [mitochondrion] + H+ [plastid] + protochlorophyllide a [plastid] → NADP [plastid] + chlorophyllide a [plastid]
   Genes: GLYMA.12G222200 or GLYMA.06G247100 or GLYMA.12G150400

228. chlorophyllide-a monooxygenase
   NADPH [mitochondrion] + 2 H+ [plastid] + oxygen [plastid] + chlorophyllide a [plastid] → NADP [plastid] + H2O [plastid] + 71-hydroxychlorophyllide a [plastid]
   Genes: GLYMA.15G215900 or GLYMA.04G249400 or GLYMA.06G113500 or GLYMA.13G078400 or GLYMA.14G150600

229. 71-hydroxychlorophyllide a monooxygenase
   NADPH [mitochondrion] + H+ [plastid] + oxygen [plastid] + 71-hydroxychlorophyllide a [plastid] → NADP [plastid] + 2 H2O [plastid] + chlorophyllide b [plastid]
   Genes: GLYMA.15G215900 or GLYMA.04G249400 or GLYMA.06G113500 or GLYMA.13G078400 or GLYMA.14G150600

230. RXN-5682
   NADP [plastid] + L-arogenate [plastid] → NADPH [mitochondrion] + CARBON-DIOXIDE_p [plastid] + L-Tyrosine [plastid]
   Genes: GLYMA.13G095900 or GLYMA.18G023100 or GLYMA.11G233900 or GLYMA.13G055500 or GLYMA.17G122300 or GLYMA.05G014000 or GLYMA.14G125400 or GLYMA.14G055300

231. TYR_pc
   L-Tyrosine [plastid] ⇌ L-Tyrosine [cytosol]

232. RXN_6903_p
   NADPH [mitochondrion] + H+ [plastid] + succinate semialdehyde [plastid] → NADP [plastid] + 4-hydroxybutanoate [plastid]

233. RXN-7658
   NADPH [mitochondrion] + H+ [plastid] + geranylgeranyl diphosphate [plastid] → NADP [plastid] + dihydrogeranylgeranyl-PP [plastid]

234. RXN-7659
   NADPH [mitochondrion] + H+ [plastid] + dihydrogeranylgeranyl-PP [plastid] → NADP [plastid] + tetrahydrogeranylgeranyl-PP [plastid]

235. RXN-7660
   NADPH [mitochondrion] + H+ [plastid] + tetrahydrogeranylgeranyl-PP [plastid] → NADP [plastid] + phytyl diphosphate [plastid]

236. RXN-7678
   NADPH [mitochondrion] + CHLOROPHYLL-B_p [plastid] → NADP [plastid] + 71-hydroxychlorophyll a [plastid]
   Genes: GLYMA.15G215900 or GLYMA.07G085700 or GLYMA.09G191200

237. RXN_7978_p
   NADPH [mitochondrion] + H+ [plastid] + oxygen [plastid] + zeaxanthin [plastid] → NADP [plastid] + H2O [plastid] + antheraxanthin [plastid]
   Genes: GLYMA.04G180600 or GLYMA.20G058100 or GLYMA.02G289400 or GLYMA.09G098900 or GLYMA.14G153300 or GLYMA.17G075800 or GLYMA.01G186200 or GLYMA.17G174500 or GLYMA.09G000600 or GLYMA.14G025600 or GLYMA.15G205900 or GLYMA.13G155200 or GLYMA.11G055700

238. RXN_7979_p
   NADPH [mitochondrion] + H+ [plastid] + oxygen [plastid] + antheraxanthin [plastid] → NADP [plastid] + H2O [plastid] + violaxanthin [plastid]
   Genes: GLYMA.04G180600 or GLYMA.20G058100 or GLYMA.02G289400 or GLYMA.09G098900 or GLYMA.14G153300 or GLYMA.17G075800 or GLYMA.01G186200 or GLYMA.17G174500 or GLYMA.09G000600 or GLYMA.14G025600 or GLYMA.15G205900 or GLYMA.13G155200 or GLYMA.11G055700

239. acetoacetyl-[acyl-carrier protein] reductase
   NADPH [mitochondrion] + H+ [plastid] + an acetoacetyl-[acp] [plastid] → NADP [plastid] + a (R)-3-hydroxybutanoyl-[acp] [plastid]

240. 3-hydroxyhexanoyl-[acyl-carrier protein] reductase
   NADPH [mitochondrion] + H+ [plastid] + a 3-oxo-hexanoyl-[acp] [plastid] → NADP [plastid] + an (R)-3-hydroxyhexanoyl-[acp] [plastid]

241. 3-oxo-octanoyl-[acyl-carrier protein] reductase
   NADPH [mitochondrion] + H+ [plastid] + a 3-oxo-octanoyl-[acp] [plastid] → NADP [plastid] + a (R)-3-hydroxyoctanoyl-[acp] [plastid]

242. 3-oxo-decanoyl-[acyl-carrier protein] reductase
   NADPH [mitochondrion] + H+ [plastid] + a 3-oxo-decanoyl-[acp] [plastid] → NADP [plastid] + an (R)-3-hydroxydecanoyl-[acp] [plastid]

243. 3-oxo-dodecanoyl-[acyl-carrier protein] reductase
   NADPH [mitochondrion] + H+ [plastid] + a 3-oxo-dodecanoyl-[acp] [plastid] → NADP [plastid] + a (R)-3-hydroxydodecanoyl-[acp] [plastid]

244. 3-oxo-meristoyl-[acyl-carrier protein] reductase
   NADPH [mitochondrion] + H+ [plastid] + a 3-oxo-myristoyl-[acp] [plastid] → NADP [plastid] + an (3R)-3-hydroxymyristoyl-[acp] [plastid]

245. 3-oxo-palmitoyl-[acyl-carrier protein] reductase
   NADPH [mitochondrion] + H+ [plastid] + a 3-oxo-palmitoyl-[acp] [plastid] → NADP [plastid] + an (R)-3-hydroxypalmitoyl-[acp] [plastid]

246. RXN_9633_p
   NADPH [mitochondrion] + H+ [plastid] + 3-oxo-stearoyl-ACPs_p [plastid] → NADP [plastid] + R-3-hydroxystearoyl-ACPs_p [plastid]

247. RXN0-884
   NADPH [mitochondrion] + H+ [plastid] + 1-hydroxy-2-methyl-2-(E)-butenyl 4-diphosphate [plastid] → NADP [plastid] + H2O [plastid] + dimethylallyl diphosphate [plastid]
   Genes: GLYMA.12G046000 or GLYMA.11G120900

248. S_ALLANTOIN_xc
   S-ALLANTOIN_x [peroxisome] ⇌ S-ALLANTOIN_c [cytosol]

249. SAM_SHAC_pc
   S-adenosyl-L-homocysteine [cytosol] + S-adenosyl-L-methionine [plastid] ⇌ S-adenosyl-L-methionine [cytosol] + S-adenosyl-L-homocysteine [plastid]

250. SER_mc
   L-Serine [mitochondrion] ⇌ L-Serine [cytosol]

251. SER_pc
   L-Serine [plastid] ⇌ L-Serine [cytosol]

252. SER_xc
   L-Serine [peroxisome] ⇌ L-Serine [cytosol]

253. SHIKIMATE-5-DEHYDROGENASE-RXN
   NADPH [mitochondrion] + H+ [plastid] + 3-dehydroshikimate [plastid] → NADP [plastid] + shikimate [plastid]
   Genes: GLYMA.19G239800 or GLYMA.20G230300 or GLYMA.03G242400 or GLYMA.01G082200 or GLYMA.08G264000

254. SO3_xc
   Sulfite [peroxisome] ⇌ Sulfite [cytosol]

255. SO4_pc
   Sulfate [plastid] ⇌ sulfate [cytosol]

256. SO4_xc
   Sulfate [peroxisome] ⇌ sulfate [cytosol]

257. SULFATE_vc
   Sulfate [vacuole] ⇌ sulfate [cytosol]

258. Stearate
   stearate [plastid] ⇌ stearate [cytosol]

259. STEARIC
   H2O [cytosol] + ATP [cytosol] + stearate [cytosol] → H+ [cytosol] + phosphate [cytosol] + ADP [cytosol] + stearate [peroxisome]

260. THF_mc
   Tetrahydrofolate [mitochondrion] ⇌ Tetrahydrofolate [cytosol]

261. THF_pc
   Tetrahydrofolate [plastid] ⇌ Tetrahydrofolate [cytosol]

262. THIOREDOXIN-REDUCT-NADPH-RXN
   NADPH [mitochondrion] + H+ [plastid] + an oxidized thioredoxin [plastid] → NADP [plastid] + a reduced thioredoxin [plastid]
   Genes: GLYMA.15G168700 or GLYMA.01G119900 or GLYMA.18G285200 or GLYMA.10G021200 or GLYMA.16G052800 or GLYMA.16G072400 or GLYMA.10G021000 or GLYMA.13G216300 or GLYMA.02G153100 or GLYMA.15G096700 or GLYMA.13G234500 or GLYMA.19G096600 or GLYMA.05G142700 or GLYMA.02G153000 or GLYMA.01G170900 or GLYMA.02G096300 or GLYMA.03G210400 or GLYMA.06G269000 or GLYMA.10G021100 or GLYMA.18G240400 or GLYMA.03G210100 or GLYMA.10G021300 or GLYMA.07G250600 or GLYMA.06G287000 or GLYMA.19G207600 or GLYMA.19G207700 or GLYMA.15G194800 or GLYMA.09G062300 or GLYMA.07G250500 or GLYMA.02G153200 or GLYMA.13G216200 or GLYMA.10G020900 or GLYMA.15G096600 or GLYMA.15G078600 or GLYMA.13G128900 or GLYMA.09G252200 or GLYMA.03G210500 or GLYMA.19G207400 or GLYMA.09G087000 or GLYMA.19G207300 or GLYMA.12G119200 or GLYMA.03G210200 or GLYMA.10G041900 or GLYMA.11G072200 or GLYMA.17G023900 or GLYMA.10G113100 or GLYMA.01G156600 or GLYMA.11G088200 or GLYMA.02G185300 or GLYMA.16G113100

263. THR_pc
   L-Threonine [plastid] ⇌ L-Threonine [cytosol]

264. TMP_mc
   dTMP [mitochondrion] ⇌ dTMP [cytosol]

265. TRP_pc
   L-Tryptophan [plastid] ⇌ L-Tryptophan [cytosol]

266. UBIQUINONE_UBIQUINOL_mc
   an ubiquinone [mitochondrion] + an ubiquinol [cytosol] ⇌ an ubiquinol [mitochondrion] + an ubiquinone [cytosol]

267. URATE_xc
   Urate [peroxisome] ⇌ Urate [cytosol]

268. UREA_mc
   Urea [mitochondrion] ⇌ urea [cytosol]

269. UREA_vc
   urea [cytosol] ⇌ Urea [vacuole]

270. UTP_pc
   UTP [plastid] ⇌ UTP [cytosol]

271. VAL_mc
   L-Valine [mitochondrion] ⇌ L-Valine [cytosol]

272. VAL_pc
   L-Valine [plastid] ⇌ L-Valine [cytosol]

273. X5P_Pi_pc
   D-xylulose 5-phosphate [plastid] + phosphate [cytosol] ⇌ phosphate [plastid] + D-xylulose 5-phosphate [cytosol]

274. Mg2_p
   Mg+2_p [plastid] ⇌ Mg+2_c [cytosol]

Subsystem: Transport